Results_151006_Anaerobic_0.25_iMM904_NADcorrected_1127_FTHFLm_g_m_n_c (tlawrence3/Tasmanian-Devil): Fatty Acid Metabolism
Organism: Saccharomyces cerevisiae S288C
5 reactions and 5 genes.
The model file names no subsystems; reactions are grouped by the subsystem or pathway that their identifiers have in BiGG, VMH, KEGG or MetaCyc, so a group may be only a fragment of its pathway.

1. Carnitine O aceyltransferase  mitochondrial (R_CSNATm), EC 2.3.1.7
   O_Acetylcarnitine + Coenzyme_A <=> Acetyl_CoA + L_Carnitine  (mitochondrion)
   Genes: CAT2 [YML042W]

2. Fatty acid synthase  n C80   lumped reaction (R_FAS80_L), EC 2.3.1.85
   Acetyl_CoA + 3 Malonyl_CoA => 3 CO2 + 4 Coenzyme_A + octanoate n C80  (cytosol)
   Genes: ACB1 [YGR037C] and ACC1 [YNR016C] and (FAS1 [YKL182W] and FAS2 [YPL231W])

3. Fatty acid synthase  n C100 (R_FAS100), EC 2.3.1.85
   Malonyl_CoA + octanoate n C80 => CO2 + Coenzyme_A + Decanoate n C100  (cytosol)
   Genes: ACB1 [YGR037C] and ACC1 [YNR016C] and (FAS1 [YKL182W] and FAS2 [YPL231W])

4. Fatty acid synthase  n C120 (R_FAS120), EC 2.3.1.85
   Decanoate n C100 + Malonyl_CoA => CO2 + Coenzyme_A + Dodecanoate n C120  (cytosol)
   Genes: ACB1 [YGR037C] and ACC1 [YNR016C] and (FAS1 [YKL182W] and FAS2 [YPL231W])

5. Fatty acid synthase  n C140 (R_FAS140), EC 2.3.1.85
   Dodecanoate n C120 + Malonyl_CoA => CO2 + Coenzyme_A + tetradecanoate n C140  (cytosol)
   Genes: ACB1 [YGR037C] and ACC1 [YNR016C] and (FAS1 [YKL182W] and FAS2 [YPL231W])